# Other types of O-glycan biosynthesis - Corynebacterium glutamicum ATCC 21831
KEGG pathway cgj00514
Organism: Corynebacterium glutamicum ATCC 21831 (Prokaryotes > Bacteria > Actinomycetota > Corynebacterium)
Derived from the reference map by orthology, which does not show that the pathway is active here.
Class: Metabolism > Glycan biosynthesis and metabolism

Reactions
  Dolichyl phosphate D-mannose + [Protein]-L-serine <=> Dolichyl phosphate + G13027 (R07620, EC 2.4.1.109). Catalysed by dolichyl-phosphate-mannose-protein mannosyltransferase: AR0_05005.
